One subsystem of Generated by homology with MetaCyc database (JunGeng/Microbiota-D3), a genome-scale metabolic model of Bilophila wadsworthia ATCC 49260: 3 reactions and 3 genes.

- 5-dehydro-4-deoxy-D-glucarate ⇌ pyruvate + tartronate semialdehyde in the system. alpha-dehydro-beta-deoxy-D-glucarate aldolase (EC 4.1.2.20), encoded by WP_029435354.1. Rhea 27729; KEGG R02754.
- NADH-P-OR-NOP + H+ + tartronate semialdehyde → (R)-glycerate + NAD(P)+ in the system. tartronate semialdehyde reductase (EC 1.1.1.60), encoded by WP_005024027.1. Rhea 18843; KEGG R01747.
- ATP + (R)-glycerate → 2-phospho-D-glycerate + ADP + H+ in the system. glycerate 2-kinase (EC 2.7.1.165), encoded by WP_029436079.1. Rhea 27378; KEGG R08572.

Genes: WP_029435354.1, WP_029436079.1, WP_005024027.1

Subsystem: D-glucarate degradation I